Pathway: Streptomycin biosynthesis - Prochlorococcus marinus subsp. marinus CCMP1375
KEGG pathway pma00521
Organism: Prochlorococcus marinus subsp. marinus CCMP1375 (Prokaryotes > Bacteria > Cyanobacteriota > Prochlorococcus)
The steps and any description are KEGG's general ones. This genome's genes are matched to them by orthology.
Class: Metabolism > Biosynthesis of other secondary metabolites

## Reactions
* D-Glucose 1-phosphate <=> D-Glucose 6-phosphate (R08639, EC 5.4.2.2). Catalysed by phosphoglucomutase: pgm (Pro_0090).
* 1D-myo-Inositol 3-phosphate => myo-Inositol. 1D-myo-Inositol 3-phosphate + H2O <=> myo-Inositol + Orthophosphate (R01187, EC 3.1.3.25). Catalysed by myo-inositol-1(or 4)-monophosphatase: Pro_0115, suhB (Pro_0937).
* D-Glucose => D-Glucose 6-phosphate. ATP + D-Glucose <=> ADP + D-Glucose 6-phosphate (R00299, EC 2.7.1.2). Catalysed by glucokinase: glk (Pro_1065).
